Metabolic pathways - Thermococcus siculi (part 2 of 3)
KEGG pathway tsl01100
Organism: Thermococcus siculi (Prokaryotes > Archaea > Methanobacteriota > Thermococcus)
Derived from the reference map by orthology, which does not show that the pathway is active here.

[NAD biosynthesis, aspartate => quinolinate => NAD (module M00115, partly present)]
(5) Deamino-NAD+ <=> NAD+. ATP + Deamino-NAD+ + Ammonia <=> AMP + Diphosphate + NAD+ (R00189, EC 6.3.1.5). Catalysed by NAD+ synthase: A3L11_03230.

[Pyrimidine deoxyribonucleotide biosynthesis, UDP => dTTP (module M00938, partly present)]
(1) UDP <=> dUDP. Reaction R02018 (A3L11_03465), as in step 7 of module M00053.
(2) dUDP <=> dUTP. Reaction R02331 (A3L11_09745), as in step 8 of module M00053.
(3) dUTP <=> dUMP. Reaction R02100. No gene is listed for this step.
(4) dUMP <=> dTMP. 5,10-Methylenetetrahydrofolate + dUMP + NADPH + H+ <=> Tetrahydrofolate + dTMP + NADP+ (R06613, EC 2.1.1.148). Catalysed by thymidylate synthase (FAD): A3L11_06865.
(5) dTMP <=> dTDP. ATP + dTMP <=> ADP + dTDP (R02094, EC 2.7.4.9). Catalysed by dTMP kinase: A3L11_05915.
(6) dTDP <=> dTTP. ATP + dTDP <=> ADP + dTTP (R02093, EC 2.7.4.6). Catalysed by nucleoside-diphosphate kinase: A3L11_09745.

[Guanine ribonucleotide biosynthesis, IMP => GDP,GTP (module M00050, partly present)]
(1) IMP <=> Xanthosine 5'-phosphate. IMP + NAD+ + H2O <=> Xanthosine 5'-phosphate + NADH + H+ (R01130, EC 1.1.1.205). Catalysed by IMP dehydrogenase: A3L11_03765.
(2) Xanthosine 5'-phosphate <=> GMP. ATP + Xanthosine 5'-phosphate + Ammonia <=> AMP + Diphosphate + GMP (R01230, EC 6.3.5.2). Catalysed by GMP synthase (glutamine-hydrolysing): A3L11_03865, A3L11_03880. Alternatively: ATP + Xanthosine 5'-phosphate + L-Glutamine + H2O <=> AMP + Diphosphate + GMP + L-Glutamate (R01231, EC 6.3.5.2). Catalysed by GMP synthase (glutamine-hydrolysing): A3L11_03865, A3L11_03880.
(3) GMP <=> GDP. Reaction R00332. No gene is listed for this step.
(4) GDP <=> GTP. ATP + GDP <=> ADP + GTP (R00330, EC 2.7.4.6). Catalysed by nucleoside-diphosphate kinase: A3L11_09745.

[Assimilatory sulfate reduction, sulfate => H2S (module M00176, partly present)]
(1) Sulfate <=> Adenylyl sulfate. ATP + Sulfate <=> Diphosphate + Adenylyl sulfate (R00529, EC 2.7.7.4). Catalysed by sulfate adenylyltransferase: A3L11_02930.
(2) Adenylyl sulfate <=> 3'-Phosphoadenylyl sulfate. ATP + Adenylyl sulfate <=> ADP + 3'-Phosphoadenylyl sulfate (R00509, EC 2.7.1.25). Catalysed by adenylylsulfate kinase: A3L11_02905.
(3) 3'-Phosphoadenylyl sulfate <=> Sulfite. Thioredoxin + 3'-Phosphoadenylyl sulfate <=> Thioredoxin disulfide + Sulfite + Adenosine 3',5'-bisphosphate (R02021, EC 1.8.4.8). Catalysed by phosphoadenosine phosphosulfate reductase: A3L11_09775.
(4) Sulfite <=> Hydrogen sulfide. Reaction R00858 or R00859. No gene is listed for this step.

[Glycine cleavage system (module M00621, partly present)]
(1) Glycine + Lipoylprotein <=> [Protein]-S8-aminomethyldihydrolipoyllysine + CO2 (R03425, EC 1.4.4.2). Catalysed by glycine cleavage system P protein (glycine dehydrogenase) subunit 1: A3L11_05790; glycine cleavage system P protein (glycine dehydrogenase) subunit 2: A3L11_05785.
(2) [Protein]-S8-aminomethyldihydrolipoyllysine + Tetrahydrofolate <=> Dihydrolipoylprotein + 5,10-Methylenetetrahydrofolate + Ammonia (R04125, EC 2.1.2.10). Catalysed by glycine cleavage system T protein (aminomethyltransferase): A3L11_01675.
(3) Dihydrolipoylprotein <=> Lipoylprotein. Reaction R03815. No gene is listed for this step.
(4) From the substrate of step 2: Glycine + Tetrahydrofolate <=> Ammonia + 5,10-Methylenetetrahydrofolate. Glycine + Tetrahydrofolate + NAD+ <=> 5,10-Methylenetetrahydrofolate + Ammonia + CO2 + NADH + H+ (R01221, EC 1.4.1.27). Catalysed by glycine cleavage system P protein (glycine dehydrogenase) subunit 1: A3L11_05790; glycine cleavage system P protein (glycine dehydrogenase) subunit 2: A3L11_05785; glycine cleavage system T protein (aminomethyltransferase): A3L11_01675; glycine cleavage system H protein: A3L11_00920.

[Glycogen biosynthesis, glucose-1P => glycogen/starch (module M00854, partly present)]
(1) D-Glucose 1-phosphate <=> UDP-glucose. Reaction R00289. No gene is listed for this step.
(2) UDP-glucose <=> Amylose. UDP-glucose + Amylose <=> UDP + Amylose (R00292, EC 2.4.1.242). Catalysed by glycogen synthase: A3L11_03385.
(3) From the substrate of step 1: D-Glucose 1-phosphate <=> ADP-glucose. Reaction R00948. No gene is listed for this step.
(4) ADP-glucose <=> Amylose. ADP-glucose + Amylose <=> ADP + Amylose (R02421, EC 2.4.1.242). Catalysed by glycogen synthase: A3L11_03385.
(5) Amylose <=> Starch (R02110, EC 2.4.1.18). Catalysed by 1,4-alpha-glucan branching enzyme: A3L11_05265.

[Guanine ribonucleotide degradation, GMP => Urate (module M00959, partly present)]
(1) GMP <=> Guanosine. GMP + H2O <=> Guanosine + Orthophosphate (R01227, EC 3.1.3.5). Catalysed by 5'/3'-nucleotidase: A3L11_07665.
(2) Guanosine <=> Guanine. Reaction R02147 (A3L11_05085), as in step 2 of module M00968.
(3) Guanine <=> Xanthine. Guanine + H2O <=> Xanthine + Ammonia (R01676, EC 3.5.4.3). Catalysed by guanine deaminase: A3L11_00340.
(4) Xanthine <=> Urate. Reaction R02103 or R02107. No gene is listed for this step.

[UDP-GalNAc biosynthesis, Fru-6P => UDP-GalNAc (module M01002, partly present)]
(1) D-Fructose 6-phosphate <=> D-Glucosamine 6-phosphate. Reaction R00768 (A3L11_08025, A3L11_08805), as in step 1 of module M00909.
(2) D-Glucosamine 6-phosphate <=> D-Galactosamine 6-phosphate. Reaction R12220. No gene is listed for this step.
(3) D-Galactosamine 6-phosphate <=> alpha-D-Galactosamine 1-phosphate. Reaction R12221. No gene is listed for this step.
(4) alpha-D-Galactosamine 1-phosphate <=> N-Acetyl-alpha-D-galactosamine 1-phosphate. Acetyl-CoA + alpha-D-Galactosamine 1-phosphate <=> CoA + N-Acetyl-alpha-D-galactosamine 1-phosphate (R12242, EC 2.3.1.276). Catalysed by UDP-N-acetylglucosamine diphosphorylase / glucose-1-phosphate thymidylyltransferase / UDP-N-acetylgalactosamine diphosphorylase / glucosamine-1-phosphate N-acetyltransferase / galactosamine-1-phosphate N-acetyltransferase: A3L11_06425.
(5) N-Acetyl-alpha-D-galactosamine 1-phosphate <=> UDP-N-acetyl-D-galactosamine. UTP + N-Acetyl-alpha-D-galactosamine 1-phosphate <=> Diphosphate + UDP-N-acetyl-D-galactosamine (R10183, EC 2.7.7.83). Catalysed by UDP-N-acetylglucosamine diphosphorylase / glucose-1-phosphate thymidylyltransferase / UDP-N-acetylgalactosamine diphosphorylase / glucosamine-1-phosphate N-acetyltransferase / galactosamine-1-phosphate N-acetyltransferase: A3L11_06425.

[Methionine degradation (module M00035, partly present)]
(1) L-Methionine <=> S-Adenosyl-L-methionine. Orthophosphate + Diphosphate + S-Adenosyl-L-methionine <=> ATP + L-Methionine + H2O (R00177, EC 2.5.1.6). Catalysed by S-adenosylmethionine synthetase: A3L11_07470.
(2) S-Adenosyl-L-methionine <=> S-Adenosyl-L-homocysteine. Reaction R04858. No gene is listed for this step.
(3) S-Adenosyl-L-homocysteine <=> L-Homocysteine. S-Adenosyl-L-homocysteine + H2O <=> Adenosine + L-Homocysteine (R00192, EC 3.13.2.1). Catalysed by adenosylhomocysteinase: A3L11_10810.
(4) L-Serine + L-Homocysteine <=> L-Cystathionine. Reaction R01290. No gene is listed for this step.

[Propanoyl-CoA metabolism, propanoyl-CoA => succinyl-CoA (module M00741, partly present)]
(1) Propanoyl-CoA <=> (S)-Methylmalonyl-CoA. Reaction R01859. No gene is listed for this step.
(2) (S)-Methylmalonyl-CoA <=> (R)-Methylmalonyl-CoA. (R)-Methylmalonyl-CoA <=> (S)-Methylmalonyl-CoA (R02765, EC 5.1.99.1). Catalysed by methylmalonyl-CoA/ethylmalonyl-CoA epimerase: A3L11_10010.
(3) (R)-Methylmalonyl-CoA <=> Succinyl-CoA (R00833, EC 5.4.99.2). Catalysed by methylmalonyl-CoA mutase, N-terminal domain: A3L11_10550; methylmalonyl-CoA mutase, C-terminal domain: A3L11_10000.

[Glycogen degradation, glycogen => glucose-6P (module M00855, partly present)]
(1) Starch <=> D-Glucose 1-phosphate. Starch + Orthophosphate <=> Amylose + D-Glucose 1-phosphate (R02111, EC 2.4.1.1). Catalysed by glycogen phosphorylase: A3L11_05935; 4-alpha-glucanotransferase: A3L11_02975.
(2) D-Glucose 1-phosphate <=> D-Glucose 6-phosphate (R08639, EC 5.4.2.2). Catalysed by phosphomannomutase / phosphoglucomutase: A3L11_05640.

[Further reactions]
Acetoacetyl-[acp] <=> (3R)-3-Hydroxybutanoyl-[acyl-carrier protein]. (3R)-3-Hydroxybutanoyl-[acyl-carrier protein] + NADP+ <=> Acetoacetyl-[acp] + NADPH + H+ (R04533, EC 1.1.1.100). Catalysed by 3-oxoacyl-[acyl-carrier protein] reductase: A3L11_07035, A3L11_08300, A3L11_09515.
3-Oxohexanoyl-[acp] <=> (3R)-3-Hydroxyhexanoyl-[acyl-carrier protein]. (3R)-3-Hydroxyhexanoyl-[acyl-carrier protein] + NADP+ <=> 3-Oxohexanoyl-[acp] + NADPH + H+ (R04953, EC 1.1.1.100). Catalysed by 3-oxoacyl-[acyl-carrier protein] reductase: A3L11_07035, A3L11_08300, A3L11_09515.
3-Oxooctanoyl-[acp] <=> (3R)-3-Hydroxyoctanoyl-[acyl-carrier protein]. (3R)-3-Hydroxyoctanoyl-[acyl-carrier protein] + NADP+ <=> 3-Oxooctanoyl-[acp] + NADPH + H+ (R04536, EC 1.1.1.100). Catalysed by 3-oxoacyl-[acyl-carrier protein] reductase: A3L11_07035, A3L11_08300, A3L11_09515.
3-Oxodecanoyl-[acp] <=> (3R)-3-Hydroxydecanoyl-[acyl-carrier protein]. (3R)-3-Hydroxydecanoyl-[acyl-carrier protein] + NADP+ <=> 3-Oxodecanoyl-[acp] + NADPH (R04534, EC 1.1.1.100). Catalysed by 3-oxoacyl-[acyl-carrier protein] reductase: A3L11_07035, A3L11_08300, A3L11_09515.
3-Oxododecanoyl-[acp] <=> (3R)-3-Hydroxydodecanoyl-[acyl-carrier protein]. (3R)-3-Hydroxydodecanoyl-[acyl-carrier protein] + NADP+ <=> 3-Oxododecanoyl-[acp] + NADPH + H+ (R04964, EC 1.1.1.100). Catalysed by 3-oxoacyl-[acyl-carrier protein] reductase: A3L11_07035, A3L11_08300, A3L11_09515.
3-Oxotetradecanoyl-[acp] <=> (3R)-3-Hydroxytetradecanoyl-[acyl-carrier protein]. (3R)-3-Hydroxytetradecanoyl-[acyl-carrier protein] + NADP+ <=> 3-Oxotetradecanoyl-[acp] + NADPH + H+ (R04566, EC 1.1.1.100). Catalysed by 3-oxoacyl-[acyl-carrier protein] reductase: A3L11_07035, A3L11_08300, A3L11_09515.
3-Oxohexadecanoyl-[acp] <=> (3R)-3-Hydroxypalmitoyl-[acyl-carrier protein]. (3R)-3-Hydroxypalmitoyl-[acyl-carrier protein] + NADP+ <=> 3-Oxohexadecanoyl-[acp] + NADPH + H+ (R04543, EC 1.1.1.100). Catalysed by 3-oxoacyl-[acyl-carrier protein] reductase: A3L11_07035, A3L11_08300, A3L11_09515.
3-Oxohexanoyl-CoA <=> Butanoyl-CoA + Acetyl-CoA. Acetyl-CoA + Butanoyl-CoA <=> CoA + 3-Oxohexanoyl-CoA (R01177, EC 2.3.1.9). Catalysed by acetyl-CoA C-acetyltransferase: A3L11_00750.
2-Hydroxymuconate <=> gamma-Oxalocrotonate (R03966, EC 5.3.2.6). Catalysed by 4-oxalocrotonate tautomerase: A3L11_05195.
2-Hydroxy-5-methyl-cis,cis-muconate <=> 2-Oxo-5-methyl-cis-muconate (R05389, EC 5.3.2.6). Catalysed by 4-oxalocrotonate tautomerase: A3L11_05195.
Dolichyl phosphate <=> N-Acetyl-D-glucosaminyldiphosphodolichol. UDP-N-acetyl-alpha-D-glucosamine + Dolichyl phosphate <=> UMP + N-Acetyl-D-glucosaminyldiphosphodolichol (R05969, EC 2.7.8.15). Catalysed by UDP-N-acetylglucosamine--dolichyl-phosphate N-acetylglucosaminephosphotransferase: A3L11_00405.
Acetyl-CoA <=> Pyruvate. 2 Reduced ferredoxin + Acetyl-CoA + CO2 + 2 H+ <=> 2 Oxidized ferredoxin + Pyruvate + CoA (R01196, EC 1.2.7.1, 1.2.7.11). Catalysed by pyruvate ferredoxin oxidoreductase alpha subunit: porA (A3L11_01555); pyruvate ferredoxin oxidoreductase beta subunit: A3L11_01560; pyruvate ferredoxin oxidoreductase delta subunit: porD (A3L11_01550); 2-oxoglutarate/2-oxoacid ferredoxin oxidoreductase subunit alpha: A3L11_07625, A3L11_07650, A3L11_09165; 2-oxoglutarate/2-oxoacid ferredoxin oxidoreductase subunit beta: A3L11_07620, A3L11_07645, A3L11_09170; 2-oxoisovalerate/pyruvate ferredoxin oxidoreductase gamma subunit: A3L11_01530.
Pyruvate <=> Phosphoenolpyruvate. ATP + Pyruvate + H2O <=> AMP + Phosphoenolpyruvate + Orthophosphate (R00199, EC 2.7.9.2). Catalysed by pyruvate, water dikinase: A3L11_05355.
Phosphoenolpyruvate <=> Oxaloacetate. Orthophosphate + Oxaloacetate <=> H2O + Phosphoenolpyruvate + CO2 (R00345, EC 4.1.1.31). Catalysed by phosphoenolpyruvate carboxylase: A3L11_09870.
Pyruvate <=> Oxaloacetate. ATP + Pyruvate + HCO3- <=> ADP + Orthophosphate + Oxaloacetate (R00344, EC 6.4.1.1). Catalysed by pyruvate carboxylase subunit B: A3L11_09375.
Succinyl-CoA <=> 2-Oxoglutarate. 2 Reduced ferredoxin + Succinyl-CoA + CO2 + 2 H+ <=> 2 Oxidized ferredoxin + 2-Oxoglutarate + CoA (R01197, EC 1.2.7.11, 1.2.7.3). Catalysed by 2-oxoglutarate/2-oxoacid ferredoxin oxidoreductase subunit alpha: A3L11_07625, A3L11_07650, A3L11_09165; 2-oxoglutarate/2-oxoacid ferredoxin oxidoreductase subunit beta: A3L11_07620, A3L11_07645, A3L11_09170; 2-oxoglutarate ferredoxin oxidoreductase subunit delta: A3L11_07655; 2-oxoglutarate ferredoxin oxidoreductase subunit gamma: A3L11_07615, A3L11_07630.
(2S)-Ethylmalonyl-CoA <=> (2R)-Ethylmalonyl-CoA (R09979, EC 5.1.99.1). Catalysed by methylmalonyl-CoA/ethylmalonyl-CoA epimerase: A3L11_10010.
2-Oxoglutarate <=> L-Glutamate. L-Glutamate + NADP+ + H2O <=> 2-Oxoglutarate + Ammonia + NADPH + H+ (R00248, EC 1.4.1.13, 1.4.1.3). Catalysed by glutamate dehydrogenase (NAD(P)+): A3L11_05285; glutamate synthase (NADPH) small chain: A3L11_00465, A3L11_00930, A3L11_01575.
CO2 + D-Ribulose 1,5-bisphosphate <=> 3-Phospho-D-glycerate. D-Ribulose 1,5-bisphosphate + CO2 + H2O <=> 2 3-Phospho-D-glycerate (R00024, EC 4.1.1.39). Catalysed by ribulose-bisphosphate carboxylase large chain: A3L11_01180.
D-Erythrose 4-phosphate + Glycerone phosphate <=> Sedoheptulose 1,7-bisphosphate. Sedoheptulose 1,7-bisphosphate <=> Glycerone phosphate + D-Erythrose 4-phosphate (R01829, EC 4.1.2.13). Catalysed by fructose-bisphosphate aldolase, class I: A3L11_09370.
6-(Hydroxymethyl)-7,8-dihydropterin <=> 6-Hydroxymethyl-7,8-dihydropterin diphosphate. ATP + 6-(Hydroxymethyl)-7,8-dihydropterin <=> AMP + 6-Hydroxymethyl-7,8-dihydropterin diphosphate (R03503, EC 2.7.6.3). Catalysed by 2-amino-4-hydroxy-6-hydroxymethyldihydropteridine diphosphokinase: A3L11_10615.
6-(Hydroxymethyl)-7,8-dihydropterin <=> Dihydropteroate. 6-(Hydroxymethyl)-7,8-dihydropterin + 4-Aminobenzoate <=> Dihydropteroate + H2O (R03066, EC 2.5.1.15). Catalysed by dihydropteroate synthase: A3L11_06575.
6-Hydroxymethyl-7,8-dihydropterin diphosphate <=> Dihydropteroate. 6-Hydroxymethyl-7,8-dihydropterin diphosphate + 4-Aminobenzoate <=> Diphosphate + Dihydropteroate (R03067, EC 2.5.1.15). Catalysed by dihydropteroate synthase: A3L11_06575.
5'-Methylthioadenosine <=> S-Methyl-5-thio-D-ribose 1-phosphate. 5'-Methylthioadenosine + Orthophosphate <=> Adenine + S-Methyl-5-thio-D-ribose 1-phosphate (R01402, EC 2.4.2.28). Catalysed by 5'-methylthioadenosine phosphorylase: A3L11_02590.
S-Methyl-5-thio-D-ribose 1-phosphate <=> S-Methyl-5-thio-D-ribulose 1-phosphate (R04420, EC 5.3.1.23). Catalysed by methylthioribose-1-phosphate isomerase: A3L11_09575.
Pyruvate <=> (S)-2-Acetolactate. (S)-2-Acetolactate + CO2 <=> 2 Pyruvate (R00226, EC 2.2.1.6). Catalysed by acetolactate synthase I/III small subunit: A3L11_00875.
2-Oxobutanoate <=> (S)-2-Aceto-2-hydroxybutanoate. Pyruvate + 2-Oxobutanoate <=> (S)-2-Aceto-2-hydroxybutanoate + CO2 (R08648, EC 2.2.1.6). Catalysed by acetolactate synthase I/III small subunit: A3L11_00875.
L-2-Aminoadipate <=> 2-Oxoadipate. L-2-Aminoadipate + 2-Oxoglutarate <=> 2-Oxoadipate + L-Glutamate (R01939, EC 2.6.1.39). Catalysed by 2-aminoadipate transaminase: A3L11_00725.
Glycine <=> L-Serine. 5,10-Methylenetetrahydrofolate + Glycine + H2O <=> Tetrahydrofolate + L-Serine (R00945, EC 2.1.2.1). Catalysed by glycine hydroxymethyltransferase: A3L11_09035.
Hydroxypyruvate <=> D-Glycerate. D-Glycerate + NAD+ <=> Hydroxypyruvate + NADH + H+ (R01388, EC 1.1.1.26). Catalysed by glyoxylate reductase: A3L11_07520, A3L11_09705.
D-Glycerate <=> 2-Phospho-D-glycerate. D-Glycerate + ATP <=> 2-Phospho-D-glycerate + ADP (R08572, EC 2.7.1.165). Catalysed by glycerate 2-kinase: A3L11_01270.
alpha-D-Glucose 6-phosphate <=> beta-D-Glucose 6-phosphate (R02739, EC 5.3.1.9). Catalysed by glucose-6-phosphate isomerase, archaeal: A3L11_05620.
L-Glutamate <=> L-Glutamyl-tRNA(Glu). tRNA(Glu) + L-Glutamate + ATP <=> L-Glutamyl-tRNA(Glu) + Diphosphate + AMP (R05578, EC 6.1.1.17). Catalysed by glutamyl-tRNA synthetase: gltX (A3L11_05945).
2-Phosphoglycolate <=> Glycolate. 2-Phosphoglycolate + H2O <=> Glycolate + Orthophosphate (R01334, EC 3.1.3.18). Catalysed by phosphoglycolate phosphatase: A3L11_06310; phosphoglycolate phosphatase: A3L11_03475.
Glyoxylate + L-Glutamate <=> 2-Oxoglutarate + Glycine. Glycine + 2-Oxoglutarate <=> Glyoxylate + L-Glutamate (R00372, EC 2.6.1.-). Catalysed by 2-aminoadipate transaminase: A3L11_00725; glyoxylate aminotransferase: A3L11_05690.
Glyoxylate <=> Glycine. L-Alanine + Glyoxylate <=> Pyruvate + Glycine (R00369, EC 2.6.1.-). Catalysed by 2-aminoadipate transaminase: A3L11_00725; glyoxylate aminotransferase: A3L11_05690.
3-Ketoglutaryl-[acp] methyl ester <=> 3-Hydroxyglutaryl-[acp] methyl ester. 3-Ketoglutaryl-[acp] methyl ester + NADPH + H+ <=> 3-Hydroxyglutaryl-[acp] methyl ester + NADP+ (R10116, EC 1.1.1.100). Catalysed by 3-oxoacyl-[acyl-carrier protein] reductase: A3L11_07035, A3L11_08300, A3L11_09515.
3-Ketopimeloyl-[acp] methyl ester <=> 3-Hydroxypimeloyl-[acp] methyl ester. 3-Ketopimeloyl-[acp] methyl ester + NADPH + H+ <=> 3-Hydroxypimeloyl-[acp] methyl ester + NADP+ (R10120, EC 1.1.1.100). Catalysed by 3-oxoacyl-[acyl-carrier protein] reductase: A3L11_07035, A3L11_08300, A3L11_09515.
FMN <=> FAD. ATP + FMN <=> Diphosphate + FAD (R00161, EC 2.7.7.2). Catalysed by FAD synthetase: A3L11_01085.
Adenylyl-[sulfur-carrier protein] <=> Thiocarboxy-[sulfur-carrier protein]. [Enzyme]-S-sulfanylcysteine + Adenylyl-[sulfur-carrier protein] + Reduced acceptor <=> AMP + Thiocarboxy-[sulfur-carrier protein] + [Enzyme]-cysteine + Acceptor (R07461, EC 2.8.1.4). Catalysed by tRNA uracil 4-sulfurtransferase: A3L11_10275, A3L11_10285.
Thiamin monophosphate <=> Thiamin diphosphate. ATP + Thiamin monophosphate <=> ADP + Thiamin diphosphate (R00617, EC 2.7.4.16). Catalysed by thiamine-monophosphate kinase: A3L11_06745.
4-Hydroxy-3-polyprenylbenzoate <=> 2-Polyprenylphenol. 2-Polyprenylphenol + CO2 <=> 4-Hydroxy-3-polyprenylbenzoate (R04985, EC 4.1.1.98). Catalysed by flavin prenyltransferase: A3L11_08110.
L-Aspartate 4-semialdehyde <=> (2S,4S)-4-Hydroxy-2,3,4,5-tetrahydrodipicolinate. L-Aspartate 4-semialdehyde + Pyruvate <=> (2S,4S)-4-Hydroxy-2,3,4,5-tetrahydrodipicolinate + H2O (R10147, EC 4.3.3.7). Catalysed by 4-hydroxy-tetrahydrodipicolinate synthase: A3L11_07225, A3L11_09650.
N-Succinyl-LL-2,6-diaminoheptanedioate <=> LL-2,6-Diaminoheptanedioate. N-Succinyl-LL-2,6-diaminoheptanedioate + H2O <=> Succinate + LL-2,6-Diaminoheptanedioate (R02734, EC 3.5.1.18). Catalysed by succinyl-diaminopimelate desuccinylase: A3L11_03320.
L-Aspartate 4-semialdehyde <=> L-Homoserine. L-Homoserine + NAD+ <=> L-Aspartate 4-semialdehyde + NADH + H+ (R01773, EC 1.1.1.3). Catalysed by homoserine dehydrogenase: A3L11_04580.
L-Aspartate 4-semialdehyde <=> L-Homoserine. L-Homoserine + NADP+ <=> L-Aspartate 4-semialdehyde + NADPH + H+ (R01775, EC 1.1.1.3). Catalysed by homoserine dehydrogenase: A3L11_04580.
Cob(II)yrinate a,c diamide <=> Adenosyl cobyrinate a,c diamide. 2 ATP + 2 Cob(II)yrinate a,c diamide + [Reduced NADPH---hemoprotein reductase] <=> 2 Triphosphate + 2 Adenosyl cobyrinate a,c diamide + [Oxidized NADPH---hemoprotein reductase] (R12184, EC 2.5.1.17). Catalysed by cob(I)alamin adenosyltransferase: A3L11_07880; cob(I)alamin adenosyltransferase: A3L11_01940.
Oxaloacetate <=> L-Aspartate. L-Aspartate + 2-Oxoglutarate <=> Oxaloacetate + L-Glutamate (R00355, EC 2.6.1.1). Catalysed by aspartate aminotransferase: A3L11_01055.
Coenzyme M 7-mercaptoheptanoylthreonine-phosphate heterodisulfide <=> Coenzyme B + Coenzyme M. Coenzyme B + Coenzyme M + 2 Reduced ferredoxin + 2 CO2 + 2 H+ <=> Coenzyme M 7-mercaptoheptanoylthreonine-phosphate heterodisulfide + 2 Oxidized ferredoxin + 2 Formate (R11944, EC 1.8.98.6). Catalysed by formate dehydrogenase (coenzyme F420) alpha subunit: A3L11_03805.
N-Acetyl-L-citrulline <=> L-Citrulline. N-Acetyl-L-citrulline + H2O <=> Acetate + L-Citrulline (R09107, EC 3.5.1.16). Catalysed by acetylornithine deacetylase: A3L11_09615.
7,8-Dihydroneopterin 3'-triphosphate <=> 6-Carboxy-5,6,7,8-tetrahydropterin. 7,8-Dihydroneopterin 3'-triphosphate + H2O <=> 6-Carboxy-5,6,7,8-tetrahydropterin + Acetaldehyde + Triphosphate (R09959, EC 4.1.2.50). Catalysed by 6-pyruvoyltetrahydropterin/6-carboxytetrahydropterin synthase: A3L11_09540.
6-Carboxy-5,6,7,8-tetrahydropterin <=> 7-Carboxy-7-carbaguanine. 6-Carboxy-5,6,7,8-tetrahydropterin <=> 7-Carboxy-7-carbaguanine + Ammonia (R10002, EC 4.3.99.3). Catalysed by 7-carboxy-7-deazaguanine synthase: A3L11_06995.
7-Carboxy-7-carbaguanine <=> 7-Cyano-7-carbaguanine. 2 ATP + Ammonia + 7-Carboxy-7-carbaguanine <=> 2 AMP + 2 Diphosphate + 7-Cyano-7-carbaguanine (R09978, EC 6.3.4.20). Catalysed by 7-cyano-7-deazaguanine synthase: A3L11_00530.
CO2 <=> CO. CO + H2O + 2 Oxidized ferredoxin <=> CO2 + 2 Reduced ferredoxin + 2 H+ (R07157, EC 1.2.7.4). Catalysed by anaerobic carbon-monoxide dehydrogenase iron sulfur subunit: A3L11_01590, A3L11_05140; anaerobic carbon-monoxide dehydrogenase catalytic subunit: A3L11_01585.
IMP <=> Inosine. IMP + H2O <=> Inosine + Orthophosphate (R01126, EC 3.1.3.5). Catalysed by 5'/3'-nucleotidase: A3L11_07665.
AMP <=> Adenosine. AMP + H2O <=> Adenosine + Orthophosphate (R00183, EC 3.1.3.5). Catalysed by 5'/3'-nucleotidase: A3L11_07665.
3-Ureidopropionate <=> beta-Alanine. 3-Ureidopropionate + H2O <=> beta-Alanine + CO2 + Ammonia (R00905, EC 3.5.1.6). Catalysed by beta-ureidopropionase: A3L11_04060.
(R)-3-Ureidoisobutyrate <=> (R)-3-Amino-2-methylpropanoate. (R)-3-Ureidoisobutyrate + H2O <=> (R)-3-Amino-2-methylpropanoate + CO2 + Ammonia (R04666, EC 3.5.1.6). Catalysed by beta-ureidopropionase: A3L11_04060.
Maleic acid <=> Fumarate (R01087, EC 5.2.1.1). Catalysed by maleate isomerase: A3L11_10260.
7,8-Dihydroneopterin 3'-triphosphate <=> 6-Pyruvoyltetrahydropterin. 7,8-Dihydroneopterin 3'-triphosphate <=> 6-Pyruvoyltetrahydropterin + Triphosphate (R04286, EC 4.2.3.12). Catalysed by 6-pyruvoyltetrahydropterin/6-carboxytetrahydropterin synthase: A3L11_09540.
L-Tyrosine <=> Tyramine. L-Tyrosine <=> Tyramine + CO2 (R00736, EC 4.1.1.25). Catalysed by tyrosine decarboxylase / aspartate 1-decarboxylase: A3L11_02945.
Ammonia <=> L-Glutamine. ATP + L-Glutamate + Ammonia <=> ADP + Orthophosphate + L-Glutamine (R00253, EC 6.3.1.2). Catalysed by glutamine synthetase: A3L11_03240.
Carbamoyl phosphate <=> L-Citrulline. Carbamoyl phosphate + L-Ornithine <=> Orthophosphate + L-Citrulline (R01398, EC 2.1.3.3). Catalysed by ornithine carbamoyltransferase: A3L11_06850.
N-Acetylornithine <=> L-Ornithine. N-Acetylornithine + H2O <=> Acetate + L-Ornithine (R00669, EC 3.5.1.16). Catalysed by acetylornithine deacetylase: A3L11_09615.
D-Glyceraldehyde <=> D-Glycerate. D-Glyceraldehyde + H2O + Oxidized ferredoxin <=> D-Glycerate + H+ + Reduced ferredoxin (R08571, EC 1.2.7.5). Catalysed by aldehyde:ferredoxin oxidoreductase: A3L11_05150, A3L11_05480, A3L11_06910, A3L11_08615.
L-Tyrosine <=> 3-(4-Hydroxyphenyl)pyruvate. L-Tyrosine + 2-Oxoglutarate <=> 3-(4-Hydroxyphenyl)pyruvate + L-Glutamate (R00734, EC 2.6.1.1). Catalysed by aspartate aminotransferase: A3L11_01055.
L-Aspartate <=> beta-Alanine. L-Aspartate <=> beta-Alanine + CO2 (R00489, EC 4.1.1.11). Catalysed by tyrosine decarboxylase / aspartate 1-decarboxylase: A3L11_02945.
O-Phospho-L-homoserine <=> L-Threonine. O-Phospho-L-homoserine + H2O <=> L-Threonine + Orthophosphate (R01466, EC 4.2.3.1). Catalysed by threonine synthase: A3L11_00160, A3L11_01190, A3L11_05110, A3L11_05310.
Dephospho-CoA <=> CoA. ATP + Dephospho-CoA <=> ADP + CoA (R00130, EC 2.7.1.24). Catalysed by dephospho-CoA kinase: A3L11_00070.
1D-myo-Inositol 3-phosphate <=> myo-Inositol. 1D-myo-Inositol 3-phosphate + H2O <=> myo-Inositol + Orthophosphate (R01187, EC 3.1.3.25). Catalysed by myo-inositol-1(or 4)-monophosphatase: A3L11_10185.
UDP-alpha-D-galactose <=> UDP-glucose. UDP-glucose <=> UDP-alpha-D-galactose (R00291, EC 5.1.3.2). Catalysed by UDP-glucose 4-epimerase: A3L11_03540.
Phenylpyruvate <=> L-Phenylalanine. L-Phenylalanine + 2-Oxoglutarate <=> Phenylpyruvate + L-Glutamate (R00694, EC 2.6.1.1). Catalysed by aspartate aminotransferase: A3L11_01055.
4-Aminobutanoate <=> Succinate semialdehyde. 4-Aminobutanoate + 2-Oxoglutarate <=> Succinate semialdehyde + L-Glutamate (R01648, EC 2.6.1.19). Catalysed by 4-aminobutyrate aminotransferase: A3L11_02335, A3L11_07080.
alpha-D-Glucose 6-phosphate <=> D-Glucose 1-phosphate. D-Glucose 1-phosphate <=> alpha-D-Glucose 6-phosphate (R00959, EC 5.4.2.2). Catalysed by phosphomannomutase / phosphoglucomutase: A3L11_05640.
Ubiquinone + NADH + H+ => Ubiquinol + NAD+. Ubiquinone + NADH + H+ + 4 H+ <=> Ubiquinol + NAD+ + 4 H+ (R11945, EC 7.1.1.2). Catalysed by NADH-quinone oxidoreductase subunit B: A3L11_07115; NADH-quinone oxidoreductase subunit C: A3L11_07110; NADH-quinone oxidoreductase subunit E: A3L11_04695; NADH-quinone oxidoreductase subunit F: A3L11_04700; NADH-quinone oxidoreductase subunit H: A3L11_07120; NADH-quinone oxidoreductase subunit I: A3L11_07100; NADH-quinone oxidoreductase subunit M: A3L11_07125.
D-Ribose 5-phosphate <=> 5-Phospho-alpha-D-ribose 1-diphosphate. ATP + D-Ribose 5-phosphate <=> AMP + 5-Phospho-alpha-D-ribose 1-diphosphate (R01049, EC 2.7.6.1). Catalysed by ribose-phosphate pyrophosphokinase: A3L11_00285.
ADP + Orthophosphate <=> ATP + H2O. ATP + H2O <=> ADP + Orthophosphate (R00086, EC 3.6.1.15). Catalysed by nucleoside-triphosphatase: A3L11_09570.
D-Ribose 5-phosphate + D-Glyceraldehyde 3-phosphate + L-Glutamine <=> Pyridoxal phosphate. D-Ribose 5-phosphate + D-Glyceraldehyde 3-phosphate + L-Glutamine <=> Pyridoxal phosphate + L-Glutamate + 3 H2O + Orthophosphate (R10089, EC 4.3.3.6). Catalysed by pyridoxal 5'-phosphate synthase pdxS subunit: A3L11_03795; pyridoxal 5'-phosphate synthase pdxT subunit: A3L11_03800.
3-Oxostearoyl-[acp] <=> (3R)-3-Hydroxyoctadecanoyl-[acyl-carrier protein]. 3-Oxostearoyl-[acp] + NADPH + H+ <=> (3R)-3-Hydroxyoctadecanoyl-[acyl-carrier protein] + NADP+ (R07763, EC 1.1.1.100). Catalysed by 3-oxoacyl-[acyl-carrier protein] reductase: A3L11_07035, A3L11_08300, A3L11_09515.
